Purine catabolism in Escherichia coli O26 H11 str CVM10030
Subsystem of AGORA2 Escherichia coli O26 H11 str CVM10030, a genome-scale metabolic model of Escherichia coli O26 H11 str CVM10030, version 2.01. It holds 15 reactions and 17 genes.

1. 5aizc decarboxylase, EC 4.1.1.21
   5-amino-1-(5-phospho-D-ribosyl)imidazole-4-carboxylate + H+ → 5-amino-1-(5-phospho-D-ribosyl)imidazole + CO2  (cytosol)
   Genes: (BC46_RS09245 and BC46_RS09250) or BC46_RS09245 or BC46_RS09250

2. Adenosine Deaminase, EC 3.5.4.4
   Adenosine + H2O + H+ → Inosine + Ammonium  (cytosol)
   Genes: BC46_RS08790

3. Purine-Nucleoside Phosphorylase (Inosine), EC 2.4.2.1, 2.4.2.15
   Inosine + phosphate ⇌ Hypoxanthine + alpha-D-Ribose 1-phosphate  (cytosol)
   Genes: BC46_RS18455 or BC46_RS24045

4. Purine-Nucleoside Phosphorylase (Deoxyinosine), EC 2.4.2.1, 2.4.2.4
   Deoxyinosine + phosphate ⇌ 2-Deoxy-D-ribose 1-phosphate + Hypoxanthine  (cytosol)
   Genes: BC46_RS18455 or BC46_RS24045

5. Purine-Nucleoside Phosphorylase (Deoxyadenosine), EC 2.4.2.1
   2-deoxyadenosine + phosphate ⇌ 2-Deoxy-D-ribose 1-phosphate + Adenine  (cytosol)
   Genes: BC46_RS18455 or BC46_RS24045

6. Purine-Nucleoside Phosphorylase (Deoxyguanosine), EC 2.4.2.1, 2.4.2.4
   Deoxyguanosine + phosphate ⇌ 2-Deoxy-D-ribose 1-phosphate + Guanine  (cytosol)
   Genes: BC46_RS18455 or BC46_RS24045

7. Guanine Deaminase, EC 3.5.4.3
   Guanine + H2O + H+ → Ammonium + Xanthine  (cytosol)
   Genes: BC46_RS09970

8. Xanthine phosphoribosyltransferase, reversible, EC 2.4.2.22, 2.4.2.8
   Diphosphate + Xanthosine 5-phosphate ⇌ 5-Phospho-alpha-D-ribose 1-diphosphate + Xanthine  (cytosol)
   Genes: BC46_RS22485 or BC46_RS07795

9. Xanthine:NAD+ Oxidoreductase, EC 1.17.1.4
   H2O + NAD+ + Xanthine → H+ + NADH + Urate  (cytosol)
   Genes: BC46_RS07680 or (BC46_RS09890 and BC46_RS09895 and BC46_RS09885)

10. Purine-Nucleoside Phosphorylase (Guanosine), EC 2.4.2.1, 2.4.2.15
   Guanosine + phosphate ⇌ Guanine + alpha-D-Ribose 1-phosphate  (cytosol)
   Genes: BC46_RS18455 or BC46_RS24045

11. adenosine hydrolase, EC 3.2.2.8
   Adenosine + H2O → Adenine + D-ribose  (cytosol)
   Genes: BC46_RS18675 or BC46_RS15400

12. allantoinase, EC 3.5.2.5
   Allantoin + H2O → allantoate + H+  (cytosol)
   Genes: BC46_RS09200

13. 5-Nucleotidase (IMP), EC 3.1.3.5, 3.1.3.99
   H2O + IMP → Inosine + phosphate  (cytosol)
   Genes: BC46_RS08255

14. ureidoglycolate dehydrogenase, EC 1.1.1.154
   NAD+ + (-)-Ureidoglycolate → H+ + NADH + Oxalureate  (cytosol)
   Genes: BC46_RS09220

15. (S)-urdglyc[c]:nad[c]P+ oxidoreductase, EC 1.1.1.154
   NADP+ + (-)-Ureidoglycolate ⇌ H+ + NADPH + Oxalureate  (cytosol)
   Genes: BC46_RS09220

Genes: BC46_RS09245, BC46_RS09250, BC46_RS08790, BC46_RS18675, BC46_RS15400, BC46_RS09200, BC46_RS09970, BC46_RS08255, BC46_RS18455, BC46_RS24045, BC46_RS09220, BC46_RS22485, BC46_RS07795, BC46_RS07680, BC46_RS09890, BC46_RS09895, BC46_RS09885